nies144 (asaldivar93/haematococcus_lacustris): G_Glyoxylate and dicarboxylate metabolism
Organism: an organism or community that the file does not name
3 reactions and 1 gene.

1. Formate dehydrogenase, EC 1.2.1.2
   Formate + Nicotinamide adenine dinucleotide <-> CO2 + Nicotinamide adenine dinucleotide - reduced  (cytoplasm)

2. Glycerate dehydrogenase, chloroplast
   Glyoxylate + H+ + Nicotinamide adenine dinucleotide - reduced -> Glycolate + Nicotinamide adenine dinucleotide  (chloroplast)
   Genes: GFH06127.1 or GFH06127.1 or GFH06127.1

3. Glycerate dehydrogenase, chloroplast, EC 1.1.1.26, 1.1.1.29, 1.1.1.81
   H+ + Nicotinamide adenine dinucleotide - reduced + hpyr -> (R)-Glycerate + Nicotinamide adenine dinucleotide  (chloroplast)
   Genes: GFH06127.1 or GFH06127.1 or GFH06127.1